Nitrogen metabolism in an organism or community that the file does not name
Subsystem of 2014_06_18_model (marichards/methanococcus), a genome-scale metabolic model of an organism or community that the file does not name. It holds 3 reactions and 5 genes.
The model file names no subsystems; reactions are grouped by the subsystem or pathway that their identifiers have in BiGG, VMH, KEGG or MetaCyc, so a group may be only a fragment of its pathway.

1. reduced ferredoxin:dinitrogen oxidoreductase (ATP-hydrolysing), EC 1.18.6.1
   2 H + 16 H2O + 16 ATP + 8 Reducedferredoxin + N2 <-> 16 Phosphate + 16 ADP + 2 NH3 + 8 Oxidizedferredoxin + H2  (cytosol)
   Genes: mmp0853 or mmp0856 or mmp0857

2. carbamate hydro-lyase, EC 3.5.1.110, 4.2.1.104
   2 H + Carbamate <-> CO2 + NH3  (cytosol)

3. Carbonic acid hydro-lyase, EC 4.2.1.1
   CO2 + H2O -> H + H2CO3  (cytosol)
   Genes: mmp1299 or mmp0049

Genes: mmp0853, mmp0856, mmp0857, mmp1299, mmp0049